KBase model GCF_000269985.1: Phenylalanine metabolism
Organism: Kitasatospora setae KM-6054
6 reactions and 14 genes.
The model file names no subsystems; reactions are grouped by the subsystem or pathway that their identifiers have in BiGG, VMH, KEGG or MetaCyc, so a group may be only a fragment of its pathway.

reaction | equation | compartment | EC | gene rule | PMID
acetaldehyde:NAD+ oxidoreductase (CoA-acetylating) | NAD + CoA + Acetaldehyde <=> NADH + Acetyl-CoA + H+ | cytosol | 1.2.1.10 | KSE_RS13615 | -
L-phenylalanine carboxy-lyase (phenylethylamine-forming) | L-Phenylalanine + H+ => CO2 + Phenethylamine | cytosol | 4.1.1.28, 4.1.1.53 | KSE_RS04070 and KSE_RS10835 | -
(S)-3-hydroxyacyl-CoA:NAD+ oxidoreductase | NAD + 4 H+ + (3S)-3-Hydroxyadipyl-CoA <=> NADH + 3-Oxoadipyl-CoA | cytosol | 1.1.1.157, 1.1.1.35 | KSE_RS27960 and KSE_RS07380 and KSE_RS36345 and KSE_RS09275 and KSE_RS27245 | -
4-hydroxy-2-oxopentanoate pyruvate-lyase (acetaldehyde-forming) | Pyruvate + Acetaldehyde <=> 4-Hydroxy-2-oxovalerate | cytosol | 4.1.3.39 | KSE_RS11640 | -
L-Phenylalanine:2-oxoglutarate aminotransferase | 2-Oxoglutarate + L-Phenylalanine <=> L-Glutamate + Phenylpyruvate | cytosol | 2.6.1.1, 2.6.1.5, 2.6.1.57 | KSE_RS10170 and KSE_RS19765 | -
Phenylpyruvate:oxygen oxidoreductase (hydroxylating,decarboxylating) | O2 + Phenylpyruvate => CO2 + 2-Hydroxyphenylacetate | cytosol | 1.13.11.27 | KSE_RS32170 and KSE_RS30570 and KSE_RS33290 | -